KBase model GCF_000590555.1: Riboflavin metabolism
Organism: Corynebacterium argentoratense DSM 44202
9 reactions and 1 gene.
The model file names no subsystems; reactions are grouped by the subsystem or pathway that their identifiers have in BiGG, VMH, KEGG or MetaCyc, so a group may be only a fragment of its pathway.

reaction | equation | compartment | EC | gene rule | PMID
rxn05040_c0: D-ribulose 5-phosphate formate-lyase (L-3,4-dihydroxybutan-2-one 4-phosphate-forming) | D-Ribulose5-phosphate => Formate + H+ + 3-4-dihydroxy-2-butanone4-phosphate | cytosol | 4.1.99.12 | - | -
rxn03080_c0: 5-amino-6-(D-ribitylamino)uracil butanedionetransferase | 4--1-D-Ribitylamino-5-aminouracil + 3-4-dihydroxy-2-butanone4-phosphate => 2 H2O + Phosphate + H+ + 6-7-Dimethyl-8--1-D-ribityllumazine | cytosol | 2.5.1.78 | - | -
rxn00048_c0: 6,7-Dimethyl-8-(1-D-ribityl)lumazine:6,7-dimethyl-8-(1-D-ribityl)lumazine 2,3-butanediyltransferase | H+ + 2 6-7-Dimethyl-8--1-D-ribityllumazine => Riboflavin + 4--1-D-Ribitylamino-5-aminouracil | cytosol | 2.5.1.9 | - | -
rxn00392_c0: ATP:riboflavin 5'-phosphotransferase | ATP + Riboflavin <=> ADP + FMN + H+ | cytosol | 2.7.1.26 | CARG_RS05680 | -
rxn00122_c0: ATP:FMN adenylyltransferase | ATP + FMN => PPi + FAD | cytosol | 2.7.7.2 | CARG_RS05680 | -
rxn00300_c0: GTP 7,8-8,9-dihydrolase (diphosphate-forming) | 3 H2O + GTP => PPi + Formate + 3 H+ + 2,5-Diamino-6-(5'-phosphoribosylamino)-4-pyrimidineone | cytosol | 3.5.4.25 | - | -
rxn02475_c0: 2,5-Diamino-6-hydroxy-4-(5-phosphoribosylamino)-pyrimidine 2-aminohydrolase | H2O + H+ + 2,5-Diamino-6-(5'-phosphoribosylamino)-4-pyrimidineone => NH3 + 5-Amino-6--5-phosphoribosylaminouracil | cytosol | 3.5.4.26 | - | -
rxn02474_c0: 5-amino-6-(5-phosphoribitylamino)uracil:NADP+ 1'-oxidoreductase | NADPH + H+ + 5-Amino-6--5-phosphoribosylaminouracil => NADP + 5-Amino-6--5-phosphoribitylaminouracil | cytosol | 1.1.1.193 | - | -
rxn05039_c0: pyrimidine phosphatase | H2O + 5-Amino-6--5-phosphoribitylaminouracil => Phosphate + 4--1-D-Ribitylamino-5-aminouracil | cytosol | 3.1.3.-, 3.1.3.104 | - | -